AGORA2 Helicobacter pylori HP260AFii: Fatty acid synthesis
Organism: Helicobacter pylori HP260AFii
99 reactions and 6 genes.
Reactions are grouped by the subsystem they have in other AGORA2 strains.

- 2-methylpropionyl-ACP,isobutyryl-ACP + H+ + Malonyl-[acyl-carrier protein] -> 4-methyl-3-oxo-pentanoyl-ACP + acyl carrier protein + CO2 in the cytoplasm. 2-methylpropionyl-ACPmalonyl-[acyl-carrier-protein] C-acyltransferase (decarboxylating) (EC 2.3.1.41), encoded by HMPREF1449_RS05400 and HMPREF1449_RS04270. MetaNetX MNXR47568.
- 4-methyl-3-oxo-pentanoyl-ACP + H+ + NADPH <-> 4-methyl-3-hydroxy-pentanoyl-ACP + NADP+ in the cytoplasm. 4-methyl-3-oxo-pentanoyl-ACPNADP+ oxidoreductase (EC 1.1.1.100), encoded by HMPREF1449_RS04280 or HMPREF1449_RS07025. MetaNetX MNXR27684.
- 3-methylbutanoyl-ACP,isovaleryl-ACP + H+ + Malonyl-[acyl-carrier protein] -> 5-methyl-3-oxo-hexanoyl-ACP + acyl carrier protein + CO2 in the cytoplasm. 3-methylbutanoyl-ACPmalonyl-[acyl-carrier-protein] C-acyltransferase (decarboxylating) (EC 2.3.1.41), encoded by HMPREF1449_RS05400 and HMPREF1449_RS04270. MetaNetX MNXR47561.
- 5-methyl-3-oxo-hexanoyl-ACP + H+ + NADPH <-> 5-methyl-3-hydroxy-hexanoyl-ACP + NADP+ in the cytoplasm. 5-methyl-3-oxo-hexanoyl-ACPNADP+ oxidoreductase (EC 1.1.1.100), encoded by HMPREF1449_RS04280 or HMPREF1449_RS07025. MetaNetX MNXR27659.
- 5-methyl-3-hydroxy-hexanoyl-ACP -> 5-methyl-trans-hex-2-enoyl-ACP + H2O in the cytoplasm. 5-methyl-3-hydroxy-hexanoyl-ACP hydro-lyase (EC 4.2.1.59), no gene assigned. MetaNetX MNXR27660.
- 5-methyl-trans-hex-2-enoyl-ACP + H+ + NADH -> 5-methyl-hexanoyl-ACP + NAD+ in the cytoplasm. 5-methyl-trans-hex-2-enoyl-ACPNAD+ oxidoreductase (A-specific) (EC 1.3.1.9), encoded by HMPREF1449_RS05365. MetaNetX MNXR27713.
- 5-methyl-hexanoyl-ACP + H+ + Malonyl-[acyl-carrier protein] -> 7-methyl-3-oxo-octanoyl-ACP + acyl carrier protein + CO2 in the cytoplasm. 5-methyl-hexanoyl-ACPmalonyl-[acyl-carrier-protein] C-acyltransferase (decarboxylating) (EC 2.3.1.41), encoded by HMPREF1449_RS05400 and HMPREF1449_RS04270. MetaNetX MNXR47562.
- 7-methyl-3-oxo-octanoyl-ACP + H+ + NADPH <-> 7-methyl-3-hydroxy-octanoyl-ACP + NADP+ in the cytoplasm. 7-methyl-3-oxo-octanoyl-ACPNADP+ oxidoreductase (EC 1.1.1.100), encoded by HMPREF1449_RS07025 or HMPREF1449_RS04280. MetaNetX MNXR27663.
- 7-methyl-3-hydroxy-octanoyl-ACP -> 7-methyl-trans-oct-2-enoyl-ACP + H2O in the cytoplasm. 7-methyl-3-hydroxy-octanoyl-ACP hydro-lyase (EC 4.2.1.59), no gene assigned. MetaNetX MNXR27664.
- 7-methyl-trans-oct-2-enoyl-ACP + H+ + NADH -> 7-methyl-octanoyl-ACP + NAD+ in the cytoplasm. 7-methyl-trans-oct-2-enoyl-ACPNAD+ oxidoreductase (A-specific) (EC 1.3.1.9), encoded by HMPREF1449_RS05365. MetaNetX MNXR27714.
- 7-methyl-octanoyl-ACP + H+ + Malonyl-[acyl-carrier protein] -> 9-methyl-3-oxo-decanoyl-ACP + acyl carrier protein + CO2 in the cytoplasm. 7-methyl-octanoyl-ACPmalonyl-[acyl-carrier-protein] C-acyltransferase (decarboxylating) (EC 2.3.1.41), encoded by HMPREF1449_RS05400 and HMPREF1449_RS04270. MetaNetX MNXR47563.
- 9-methyl-3-oxo-decanoyl-ACP + H+ + NADPH <-> 9-methyl-3-hydroxy-decanoyl-ACP + NADP+ in the cytoplasm. 9-methyl-3-oxo-decanoyl-ACPNADP+ oxidoreductase (EC 1.1.1.100), encoded by HMPREF1449_RS04280 or HMPREF1449_RS07025. MetaNetX MNXR27667.
- 9-methyl-3-hydroxy-decanoyl-ACP -> 9-methyl-trans-dec-2-enoyl-ACP + H2O in the cytoplasm. 9-methyl-3-hydroxy-decanoyl-ACP hydro-lyase (EC 4.2.1.59), no gene assigned. MetaNetX MNXR27668.
- 9-methyl-trans-dec-2-enoyl-ACP + H+ + NADH -> 9-methyl-decanoyl-ACP + NAD+ in the cytoplasm. 9-methyl-trans-dec-2-enoyl-ACPNAD+ oxidoreductase (A-specific) (EC 1.3.1.9), encoded by HMPREF1449_RS05365. MetaNetX MNXR27715.
- 9-methyl-decanoyl-ACP + H+ + Malonyl-[acyl-carrier protein] -> 11-methyl-3-oxo-dodecanoyl-ACP + acyl carrier protein + CO2 in the cytoplasm. 9-methyl-decanoyl-ACPmalonyl-[acyl-carrier-protein] C-acyltransferase (decarboxylating) (EC 2.3.1.41), encoded by HMPREF1449_RS05400 and HMPREF1449_RS04270. MetaNetX MNXR47564.
- 11-methyl-3-oxo-dodecanoyl-ACP + H+ + NADPH <-> 11-methyl-3-hydroxy-dodecanoyl-ACP + NADP+ in the cytoplasm. 11-methyl-3-oxo-dodecanoyl-ACPNADP+ oxidoreductase (EC 1.1.1.100), encoded by HMPREF1449_RS04280 or HMPREF1449_RS07025. MetaNetX MNXR27671.
- 11-methyl-3-hydroxy-dodecanoyl-ACP -> 11-methyl-trans-dodec-2-enoyl-ACP + H2O in the cytoplasm. 11-methyl-3-hydroxy-dodecanoyl-ACP hydro-lyase (EC 4.2.1.59), no gene assigned. MetaNetX MNXR27672.
- 11-methyl-trans-dodec-2-enoyl-ACP + H+ + NADH -> 11-methyl-dodecanoyl-ACP + NAD+ in the cytoplasm. 11-methyl-trans-dodec-2-enoyl-ACPNAD+ oxidoreductase (A-specific) (EC 1.3.1.9), encoded by HMPREF1449_RS05365. MetaNetX MNXR27716.
- 11-methyl-dodecanoyl-ACP + H+ + Malonyl-[acyl-carrier protein] -> 13-methyl-3-oxo-tetra-decanoyl-ACP + acyl carrier protein + CO2 in the cytoplasm. 11-methyl-dodecanoyl-ACPmalonyl-[acyl-carrier-protein] C-acyltransferase (decarboxylating) (EC 2.3.1.41), encoded by HMPREF1449_RS04270 and HMPREF1449_RS05400. MetaNetX MNXR47565.
- 13-methyl-3-oxo-tetra-decanoyl-ACP + H+ + NADPH <-> 13-methyl-3-hydroxy-tetra-decanoyl-ACP + NADP+ in the cytoplasm. 13-methyl-3-oxo-tetra-decanoyl-ACPNADP+ oxidoreductase (EC 1.1.1.100), encoded by HMPREF1449_RS04280 or HMPREF1449_RS07025. MetaNetX MNXR27675.
- 13-methyl-3-hydroxy-tetra-decanoyl-ACP -> 13-methyl-trans-tetra-dec-2-enoyl-ACP + H2O in the cytoplasm. 13-methyl-3-hydroxy-tetra-decanoyl-ACP hydro-lyase (EC 4.2.1.59), no gene assigned. MetaNetX MNXR27676.
- 13-methyl-trans-tetra-dec-2-enoyl-ACP + H+ + NADH -> 13-methyl-tetra-decanoyl-ACP + NAD+ in the cytoplasm. 13-methyl-trans-tetra-dec-2-enoyl-ACPNAD+ oxidoreductase (A-specific) (EC 1.3.1.9), encoded by HMPREF1449_RS05365. MetaNetX MNXR27717.
- 13-methyl-tetra-decanoyl-ACP + H+ + Malonyl-[acyl-carrier protein] -> 15-methyl-3-oxo-hexa-decanoyl-ACP + acyl carrier protein + CO2 in the cytoplasm. 13-methyl-tetra-decanoyl-ACPmalonyl-[acyl-carrier-protein] C-acyltransferase (decarboxylating) (EC 2.3.1.41), encoded by HMPREF1449_RS05400 and HMPREF1449_RS04270. MetaNetX MNXR47566.
- 15-methyl-3-oxo-hexa-decanoyl-ACP + H+ + NADPH <-> 15-methyl-3-hydroxy-hexa-decanoyl-ACP + NADP+ in the cytoplasm. 15-methyl-3-oxo-hexa-decanoyl-ACPNADP+ oxidoreductase (EC 1.1.1.100), encoded by HMPREF1449_RS04280 or HMPREF1449_RS07025. MetaNetX MNXR27679.
- 15-methyl-3-hydroxy-hexa-decanoyl-ACP -> 15-methyl-trans-hexa-dec-2-enoyl-ACP + H2O in the cytoplasm. 15-methyl-3-hydroxy-hexa-decanoyl-ACP hydro-lyase (EC 4.2.1.59), no gene assigned. MetaNetX MNXR27680.
- 15-methyl-trans-hexa-dec-2-enoyl-ACP + H+ + NADH -> 15-methyl-hexa-decanoyl-ACP + NAD+ in the cytoplasm. 15-methyl-trans-hexa-dec-2-enoyl-ACPNAD+ oxidoreductase (A-specific) (EC 1.3.1.9), encoded by HMPREF1449_RS05365. MetaNetX MNXR27718.
- 2-methylbutanoyl-ACP,2-methylbutyryl-ACP + H+ + Malonyl-[acyl-carrier protein] -> 4-methyl-3-oxo-hexanoyl-ACP + acyl carrier protein + CO2 in the cytoplasm. 4-methyl-3-oxo-hexanoyl-ACPmalonyl-[acyl-carrier-protein] C-acyltransferase (decarboxylating) (EC 2.3.1.41), encoded by HMPREF1449_RS05400 and HMPREF1449_RS04270. MetaNetX MNXR47554.
- 4-methyl-3-oxo-hexanoyl-ACP + H+ + NADPH <-> 4-methyl-3-hydroxy-hexanoyl-ACP + NADP+ in the cytoplasm. 4-methyl-3-oxo-hexanoyl-ACPNADP+ oxidoreductase (EC 1.1.1.100), encoded by HMPREF1449_RS07025 or HMPREF1449_RS04280. MetaNetX MNXR27634.
- 4-methyl-3-hydroxy-hexanoyl-ACP -> 4-methyl-trans-hex-2-enoyl-ACP + H2O in the cytoplasm. 4-methyl-3-hydroxy-hexanoyl-ACP hydro-lyase (EC 4.2.1.59), no gene assigned. MetaNetX MNXR27635.
- 4-methyl-trans-hex-2-enoyl-ACP + H+ + NADH -> 4-methyl-hexanoyl-ACP + NAD+ in the cytoplasm. 4-methyl-trans-hex-2-enoyl-ACPNAD+ oxidoreductase (A-specific) (EC 1.3.1.9), encoded by HMPREF1449_RS05365. MetaNetX MNXR27707.
- 4-methyl-hexanoyl-ACP + H+ + Malonyl-[acyl-carrier protein] -> 6-methyl-3-oxo-octanoyl-ACP + acyl carrier protein + CO2 in the cytoplasm. 4-methyl-hexanoyl-ACPmalonyl-[acyl-carrier-protein] C-acyltransferase (decarboxylating) (EC 2.3.1.41), encoded by HMPREF1449_RS04270 and HMPREF1449_RS05400. MetaNetX MNXR47555.
- 6-methyl-3-oxo-octanoyl-ACP + H+ + NADPH <-> 6-methyl-3-hydroxy-octanoyl-ACP + NADP+ in the cytoplasm. 6-methyl-3-oxo-octanoyl-ACPNADP+ oxidoreductase (EC 1.1.1.100), encoded by HMPREF1449_RS07025 or HMPREF1449_RS04280. MetaNetX MNXR27638.
- 6-methyl-3-hydroxy-octanoyl-ACP -> 6-methyl-trans-oct-2-enoyl-ACP + H2O in the cytoplasm. 6-methyl-3-hydroxy-octanoyl-ACP hydro-lyase (EC 4.2.1.59), no gene assigned. MetaNetX MNXR27639.
- 6-methyl-trans-oct-2-enoyl-ACP + H+ + NADH -> 6-methyl-octanoyl-ACP + NAD+ in the cytoplasm. 6-methyl-trans-oct-2-enoyl-ACPNAD+ oxidoreductase (A-specific) (EC 1.3.1.9), encoded by HMPREF1449_RS05365. MetaNetX MNXR27708.
- 6-methyl-octanoyl-ACP + H+ + Malonyl-[acyl-carrier protein] -> 8-methyl-3-oxo-decanoyl-ACP + acyl carrier protein + CO2 in the cytoplasm. 6-methyl-octanoyl-ACPmalonyl-[acyl-carrier-protein] C-acyltransferase (decarboxylating) (EC 2.3.1.41), encoded by HMPREF1449_RS05400 and HMPREF1449_RS04270. MetaNetX MNXR47556.
- 8-methyl-3-oxo-decanoyl-ACP + H+ + NADPH <-> 8-methyl-3-hydroxy-decanoyl-ACP + NADP+ in the cytoplasm. 8-methyl-3-oxo-decanoyl-ACPNADP+ oxidoreductase (EC 1.1.1.100), encoded by HMPREF1449_RS07025 or HMPREF1449_RS04280. MetaNetX MNXR27642.
- 8-methyl-3-hydroxy-decanoyl-ACP -> 8-methyl-trans-dec-2-enoyl-ACP + H2O in the cytoplasm. 8-methyl-3-hydroxy-decanoyl-ACP hydro-lyase (EC 4.2.1.59), no gene assigned. MetaNetX MNXR27643.
- 8-methyl-trans-dec-2-enoyl-ACP + H+ + NADH -> 8-methyl-decanoyl-ACP + NAD+ in the cytoplasm. 8-methyl-trans-dec-2-enoyl-ACPNAD+ oxidoreductase (A-specific) (EC 1.3.1.9), encoded by HMPREF1449_RS05365. MetaNetX MNXR27709.
- 8-methyl-decanoyl-ACP + H+ + Malonyl-[acyl-carrier protein] -> 10-methyl-3-oxo-dodecanoyl-ACP + acyl carrier protein + CO2 in the cytoplasm. 8-methyl-decanoyl-ACPmalonyl-[acyl-carrier-protein] C-acyltransferase (decarboxylating) (EC 2.3.1.41), encoded by HMPREF1449_RS05400 and HMPREF1449_RS04270. MetaNetX MNXR47557.
- 10-methyl-3-oxo-dodecanoyl-ACP + H+ + NADPH <-> 10-methyl-3-hydroxy-dodecanoyl-ACP + NADP+ in the cytoplasm. 10-methyl-3-oxo-dodecanoyl-ACPNADP+ oxidoreductase (EC 1.1.1.100), encoded by HMPREF1449_RS04280 or HMPREF1449_RS07025. MetaNetX MNXR27646.
- 10-methyl-3-hydroxy-dodecanoyl-ACP -> 10-methyl-trans-dodec-2-enoyl-ACP + H2O in the cytoplasm. 10-methyl-3-hydroxy-dodecanoyl-ACP hydro-lyase (EC 4.2.1.59), no gene assigned. MetaNetX MNXR27647.
- 10-methyl-trans-dodec-2-enoyl-ACP + H+ + NADH -> 10-methyl-dodecanoyl-ACP + NAD+ in the cytoplasm. 10-methyl-trans-dodec-2-enoyl-ACPNAD+ oxidoreductase (A-specific) (EC 1.3.1.9), encoded by HMPREF1449_RS05365. MetaNetX MNXR27710.
- 10-methyl-dodecanoyl-ACP + H+ + Malonyl-[acyl-carrier protein] -> 12-methyl-3-oxo-tetra-decanoyl-ACP + acyl carrier protein + CO2 in the cytoplasm. 10-methyl-dodecanoyl-ACPmalonyl-[acyl-carrier-protein] C-acyltransferase (decarboxylating) (EC 2.3.1.41), encoded by HMPREF1449_RS05400 and HMPREF1449_RS04270. MetaNetX MNXR47558.
- 12-methyl-3-oxo-tetra-decanoyl-ACP + H+ + NADPH <-> 12-methyl-3-hydroxy-tetra-decanoyl-ACP + NADP+ in the cytoplasm. 12-methyl-3-oxo-tetra-decanoyl-ACPNADP+ oxidoreductase (EC 1.1.1.100), encoded by HMPREF1449_RS04280 or HMPREF1449_RS07025. MetaNetX MNXR27650.
- 12-methyl-3-hydroxy-tetra-decanoyl-ACP -> 12-methyl-trans-tetra-dec-2-enoyl-ACP + H2O in the cytoplasm. 12-methyl-3-hydroxy-tetra-decanoyl-ACP hydro-lyase (EC 4.2.1.59), no gene assigned. MetaNetX MNXR27651.
- 12-methyl-trans-tetra-dec-2-enoyl-ACP + H+ + NADH -> 12-methyl-tetra-decanoyl-ACP + NAD+ in the cytoplasm. 12-methyl-trans-tetra-dec-2-enoyl-ACPNAD+ oxidoreductase (A-specific) (EC 1.3.1.9), encoded by HMPREF1449_RS05365. MetaNetX MNXR27711.
- 12-methyl-tetra-decanoyl-ACP + H+ + Malonyl-[acyl-carrier protein] -> 14-methyl-3-oxo-hexa-decanoyl-ACP + acyl carrier protein + CO2 in the cytoplasm. 12-methyl-tetra-decanoyl-ACPmalonyl-[acyl-carrier-protein] C-acyltransferase (decarboxylating) (EC 2.3.1.41), encoded by HMPREF1449_RS05400 and HMPREF1449_RS04270. MetaNetX MNXR47559.
- 14-methyl-3-oxo-hexa-decanoyl-ACP + H+ + NADPH <-> 14-methyl-3-hydroxy-hexa-decanoyl-ACP + NADP+ in the cytoplasm. 14-methyl-3-oxo-hexa-decanoyl-ACPNADP+ oxidoreductase (EC 1.1.1.100), encoded by HMPREF1449_RS07025 or HMPREF1449_RS04280. MetaNetX MNXR27654.
- 14-methyl-3-hydroxy-hexa-decanoyl-ACP -> 14-methyl-trans-hexa-dec-2-enoyl-ACP + H2O in the cytoplasm. 14-methyl-3-hydroxy-hexa-decanoyl-ACP hydro-lyase (EC 4.2.1.59), no gene assigned. MetaNetX MNXR27655.
- 14-methyl-trans-hexa-dec-2-enoyl-ACP + H+ + NADH -> 14-methyl-hexa-decanoyl-ACP + NAD+ in the cytoplasm. 14-methyl-trans-hexa-dec-2-enoyl-ACPNAD+ oxidoreductase (A-specific) (EC 1.3.1.9), encoded by HMPREF1449_RS05365. MetaNetX MNXR27712.
- 10-methyl-trans-undec-2-enoyl-ACP + H+ + NADH -> 10-methyl-undecanoyl-ACP + NAD+ in the cytoplasm. 10-methyl-trans-undec-2-enoyl-ACPNAD+ oxidoreductase (A-specific) (EC 1.3.1.9), encoded by HMPREF1449_RS05365. MetaNetX MNXR27722.
- 10-methyl-undecanoyl-ACP + H+ + Malonyl-[acyl-carrier protein] -> 12-methyl-3-oxo-tridecanoyl-ACP + acyl carrier protein + CO2 in the cytoplasm. 10-methyl-undecanoyl-ACPmalonyl-[acyl-carrier-protein] C-acyltransferase (decarboxylating) (EC 2.3.1.41), encoded by HMPREF1449_RS05400 and HMPREF1449_RS04270. MetaNetX MNXR47572.
- 12-methyl-3-oxo-tridecanoyl-ACP + H+ + NADPH <-> 12-methyl-3-hydroxy-tridecanoyl-ACP + NADP+ in the cytoplasm. 12-methyl-3-oxo-tridecanoyl-ACPNADP+ oxidoreductase (EC 1.1.1.100), encoded by HMPREF1449_RS04280 or HMPREF1449_RS07025. MetaNetX MNXR27700.
- 12-methyl-trans-tridec-2-enoyl-ACP + H+ + NADH -> 12-methyl-tridecanoyl-ACP + NAD+ in the cytoplasm. 12-methyl-trans-tridec-2-enoyl-ACPNAD+ oxidoreductase (A-specific) (EC 1.3.1.9), encoded by HMPREF1449_RS05365. MetaNetX MNXR27723.
- 12-methyl-tridecanoyl-ACP + H+ + Malonyl-[acyl-carrier protein] -> 14-methyl-3-oxo-pentadecanoyl-ACP + acyl carrier protein + CO2 in the cytoplasm. 12-methyl-tridecanoyl-ACPmalonyl-[acyl-carrier-protein] C-acyltransferase (decarboxylating) (EC 2.3.1.41), encoded by HMPREF1449_RS05400 and HMPREF1449_RS04270. MetaNetX MNXR47573.
- 14-methyl-3-oxo-pentadecanoyl-ACP + H+ + NADPH <-> 14-methyl-3-hydroxy-pentadecanoyl-ACP + NADP+ in the cytoplasm. 14-methyl-3-oxo-pentadecanoyl-ACPNADP+ oxidoreductase (EC 1.1.1.100), encoded by HMPREF1449_RS07025 or HMPREF1449_RS04280. MetaNetX MNXR27704.
- 14-methyl-trans-pentadec-2-enoyl-ACP + H+ + NADH -> 14-methyl-pentadecanoyl-ACP + NAD+ in the cytoplasm. 14-methyl-trans-pentadec-2-enoyl-ACPNAD+ oxidoreductase (A-specific) (EC 1.3.1.9), encoded by HMPREF1449_RS05365. MetaNetX MNXR27724.
- 4-methyl-trans-pent-2-enoyl-ACP + H+ + NADH -> 4-methyl-pentanoyl-ACP + NAD+ in the cytoplasm. 4-methyl-trans-pent-2-enoyl-ACPNAD+ oxidoreductase (A-specific) (EC 1.3.1.9), encoded by HMPREF1449_RS05365. MetaNetX MNXR27719.
- 4-methyl-pentanoyl-ACP + H+ + Malonyl-[acyl-carrier protein] -> 6-methyl-3-oxo-heptanoyl-ACP + acyl carrier protein + CO2 in the cytoplasm. 4-methyl-pentanoyl-ACPmalonyl-[acyl-carrier-protein] C-acyltransferase (decarboxylating) (EC 2.3.1.41), encoded by HMPREF1449_RS04270 and HMPREF1449_RS05400. MetaNetX MNXR47569.
- 6-methyl-3-oxo-heptanoyl-ACP + H+ + NADPH <-> 6-methyl-3-hydroxy-heptanoyl-ACP + NADP+ in the cytoplasm. 6-methyl-3-oxo-heptanoyl-ACPNADP+ oxidoreductase (EC 1.1.1.100), encoded by HMPREF1449_RS07025 or HMPREF1449_RS04280. MetaNetX MNXR27688.
- 6-methyl-trans-hept-2-enoyl-ACP + H+ + NADH -> 6-methyl-heptanoyl-ACP + NAD+ in the cytoplasm. 6-methyl-trans-hept-2-enoyl-ACPNAD+ oxidoreductase (A-specific) (EC 1.3.1.9), encoded by HMPREF1449_RS05365. MetaNetX MNXR27720.
- 6-methyl-heptanoyl-ACP + H+ + Malonyl-[acyl-carrier protein] -> 8-methyl-3-oxo-nonanoyl-ACP + acyl carrier protein + CO2 in the cytoplasm. 6-methyl-heptanoyl-ACPmalonyl-[acyl-carrier-protein] C-acyltransferase (decarboxylating) (EC 2.3.1.41), encoded by HMPREF1449_RS05400 and HMPREF1449_RS04270. MetaNetX MNXR47570.
- 8-methyl-3-oxo-nonanoyl-ACP + H+ + NADPH <-> 8-methyl-3-hydroxy-nonanoyl-ACP + NADP+ in the cytoplasm. 8-methyl-3-oxo-nonanoyl-ACPNADP+ oxidoreductase (EC 1.1.1.100), encoded by HMPREF1449_RS07025 or HMPREF1449_RS04280. MetaNetX MNXR27692.
- 8-methyl-trans-non-2-enoyl-ACP + H+ + NADH -> 8-methyl-nonanoyl-ACP + NAD+ in the cytoplasm. 8-methyl-trans-non-2-enoyl-ACPNAD+ oxidoreductase (A-specific) (EC 1.3.1.9), encoded by HMPREF1449_RS05365. MetaNetX MNXR27721.
- 8-methyl-nonanoyl-ACP + H+ + Malonyl-[acyl-carrier protein] -> 10-methyl-3-oxo-undecanoyl-ACP + acyl carrier protein + CO2 in the cytoplasm. 8-methyl-nonanoyl-ACPmalonyl-[acyl-carrier-protein] C-acyltransferase (decarboxylating) (EC 2.3.1.41), encoded by HMPREF1449_RS04270 and HMPREF1449_RS05400. MetaNetX MNXR47571.
- 10-methyl-3-oxo-undecanoyl-ACP + H+ + NADPH <-> 10-methyl-3-hydroxy-undecanoyl-ACP + NADP+ in the cytoplasm. 10-methyl-3-oxo-undecanoyl-ACPNADP+ oxidoreductase (EC 1.1.1.100), encoded by HMPREF1449_RS07025 or HMPREF1449_RS04280. MetaNetX MNXR27696.
- Acetyl-ACP + H+ + Malonyl-[acyl-carrier protein] -> acyl carrier protein + Acetoacetyl-ACP + CO2 in the cytoplasm. beta-ketoacyl-ACP synthase (EC 2.3.1.41), encoded by HMPREF1449_RS04270 and HMPREF1449_RS05400. MetaNetX MNXR83172.
- Acetoacetyl-ACP + H+ + NADPH <-> (3R)-3-Hydroxyacyl-[acyl-carrier protein] + NADP+ in the cytoplasm. 3-oxoacyl-[acyl-carrier-protein] reductase (n-C4:0) (EC 1.1.1.100), encoded by HMPREF1449_RS04280 or HMPREF1449_RS07025 or WP_001160858.1. MetaNetX MNXR74285.
- (3R)-3-Hydroxyacyl-[acyl-carrier protein] -> But-2-enoyl-[acyl-carrier protein] + H2O in the cytoplasm. 3-hydroxyacyl-[acyl-carrier-protein] dehydratase (n-C4:0) (EC 4.2.1.59), no gene assigned. MetaNetX MNXR71008.
- But-2-enoyl-[acyl-carrier protein] + H+ + NADH -> Butyryl-ACP (n-C4:0ACP) + NAD+ in the cytoplasm. enoyl-[acyl-carrier-protein] reductase (NADH) (n-C4:0) (EC 1.3.1.9), encoded by HMPREF1449_RS05365.
- Butyryl-ACP (n-C4:0ACP) + H+ + Malonyl-[acyl-carrier protein] -> 3-Oxohexanoyl-[acyl-carrier protein] + acyl carrier protein + CO2 in the cytoplasm. 3-oxoacyl-[acyl-carrier-protein] synthase (n-C6:0) (EC 2.3.1.41), encoded by HMPREF1449_RS04270 and HMPREF1449_RS05400. MetaNetX MNXR81385.
- 3-Oxohexanoyl-[acyl-carrier protein] + H+ + NADPH <-> (R)-3-Hydroxyhexanoyl-[acyl-carrier protein] + NADP+ in the cytoplasm. 3-oxoacyl-[acyl-carrier-protein] reductase (n-C6:0) (EC 1.1.1.100), encoded by HMPREF1449_RS04280 or HMPREF1449_RS07025 or WP_001160858.1. MetaNetX MNXR68190.
- (R)-3-Hydroxyhexanoyl-[acyl-carrier protein] -> H2O + trans-Hex-2-enoyl-[acyl-carrier protein] in the cytoplasm. 3-hydroxyacyl-[acyl-carrier-protein] dehydratase (n-C6:0) (EC 4.2.1.59), no gene assigned. MetaNetX MNXR68177.
- H+ + NADH + trans-Hex-2-enoyl-[acyl-carrier protein] -> Hexanoyl-ACP (n-C6:0ACP) + NAD+ in the cytoplasm. enoyl-[acyl-carrier-protein] reductase (NADH) (n-C6:0) (EC 1.3.1.9), encoded by HMPREF1449_RS05365. MetaNetX MNXR68780.
- H+ + Hexanoyl-ACP (n-C6:0ACP) + Malonyl-[acyl-carrier protein] -> 3-Oxooctanoyl-[acyl-carrier protein] + acyl carrier protein + CO2 in the cytoplasm. 3-oxoacyl-[acyl-carrier-protein] synthase (n-C8:0) (EC 2.3.1.41), encoded by HMPREF1449_RS04270 and HMPREF1449_RS05400. MetaNetX MNXR81386.
- 3-Oxooctanoyl-[acyl-carrier protein] + H+ + NADPH <-> (R)-3-Hydroxyoctanoyl-[acyl-carrier protein] + NADP+ in the cytoplasm. 3-oxoacyl-[acyl-carrier-protein] reductase (n-C8:0) (EC 1.1.1.100), encoded by HMPREF1449_RS07025 or HMPREF1449_RS04280 or WP_001160858.1. MetaNetX MNXR68191.
- (R)-3-Hydroxyoctanoyl-[acyl-carrier protein] -> H2O + trans-Oct-2-enoyl-[acyl-carrier protein] in the cytoplasm. 3-hydroxyacyl-[acyl-carrier-protein] dehydratase (n-C8:0) (EC 4.2.1.59), no gene assigned. MetaNetX MNXR68178.
- H+ + NADH + trans-Oct-2-enoyl-[acyl-carrier protein] -> NAD+ + Octanoyl-ACP (n-C8:0ACP) in the cytoplasm. enoyl-[acyl-carrier-protein] reductase (NADH) (n-C8:0) (EC 1.3.1.9), encoded by HMPREF1449_RS05365. MetaNetX MNXR68782.
- H+ + Malonyl-[acyl-carrier protein] + Octanoyl-ACP (n-C8:0ACP) -> 3-Oxodecanoyl-[acyl-carrier protein] + acyl carrier protein + CO2 in the cytoplasm. 3-oxoacyl-[acyl-carrier-protein] synthase (n-C10:0) (EC 2.3.1.41), encoded by HMPREF1449_RS04270 and HMPREF1449_RS05400. MetaNetX MNXR81380.
- 3-Oxodecanoyl-[acyl-carrier protein] + H+ + NADPH <-> (R)-3-Hydroxydecanoyl-[acyl-carrier protein] + NADP+ in the cytoplasm. 3-oxoacyl-[acyl-carrier-protein] reductase (n-C10:0) (EC 1.1.1.100), encoded by HMPREF1449_RS04280 or HMPREF1449_RS07025 or WP_001160858.1. MetaNetX MNXR68183.
- (R)-3-Hydroxydecanoyl-[acyl-carrier protein] -> H2O + trans-Dec-2-enoyl-[acyl-carrier protein] in the cytoplasm. 3-hydroxyacyl-[acyl-carrier-protein] dehydratase (n-C10:0) (EC 4.2.1.59), no gene assigned. MetaNetX MNXR68167.
- H+ + NADH + trans-Dec-2-enoyl-[acyl-carrier protein] -> Decanoyl-ACP (n-C10:0ACP) + NAD+ in the cytoplasm. enoyl-[acyl-carrier-protein] reductase (NADH) (n-C10:0) (EC 1.3.1.9), encoded by HMPREF1449_RS05365. MetaNetX MNXR68768.
- Decanoyl-ACP (n-C10:0ACP) + H+ + Malonyl-[acyl-carrier protein] -> 3-Oxododecanoyl-[acyl-carrier protein] + acyl carrier protein + CO2 in the cytoplasm. 3-oxoacyl-[acyl-carrier-protein] synthase (n-C12:0) (EC 2.3.1.41), encoded by HMPREF1449_RS04270 and HMPREF1449_RS05400. MetaNetX MNXR81381.
- 3-Oxododecanoyl-[acyl-carrier protein] + H+ + NADPH <-> (R)-3-Hydroxydodecanoyl-[acyl-carrier protein] + NADP+ in the cytoplasm. 3-oxoacyl-[acyl-carrier-protein] reductase (n-C12:0) (EC 1.1.1.100), encoded by HMPREF1449_RS04280 or HMPREF1449_RS07025 or WP_001160858.1. MetaNetX MNXR68184.
- (R)-3-Hydroxydodecanoyl-[acyl-carrier protein] -> H2O + trans-Dodec-2-enoyl-[acyl-carrier protein] in the cytoplasm. 3-hydroxyacyl-[acyl-carrier-protein] dehydratase (n-C12:0) (EC 4.2.1.59), no gene assigned. MetaNetX MNXR68168.
- H+ + NADH + trans-Dodec-2-enoyl-[acyl-carrier protein] -> Dodecanoyl-ACP (n-C12:0ACP) + NAD+ in the cytoplasm. enoyl-[acyl-carrier-protein] reductase (NADH) (n-C12:0) (EC 1.3.1.9), encoded by HMPREF1449_RS05365. MetaNetX MNXR68770.
- Dodecanoyl-ACP (n-C12:0ACP) + H+ + Malonyl-[acyl-carrier protein] -> 3-Oxotetradecanoyl-[acyl-carrier protein] + acyl carrier protein + CO2 in the cytoplasm. 3-oxoacyl-[acyl-carrier-protein] synthase (n-C14:0) (EC 2.3.1.41), encoded by HMPREF1449_RS04270 and HMPREF1449_RS05400. MetaNetX MNXR81382.
- 3-Oxotetradecanoyl-[acyl-carrier protein] + H+ + NADPH <-> (R)-3-Hydroxytetradecanoyl-[acyl-carrier protein] + NADP+ in the cytoplasm. 3-oxoacyl-[acyl-carrier-protein] reductase (n-C14:0) (EC 1.1.1.100), encoded by HMPREF1449_RS04280 or HMPREF1449_RS07025 or WP_001160858.1. MetaNetX MNXR68185.
- (R)-3-Hydroxytetradecanoyl-[acyl-carrier protein] -> H2O + trans-Tetradec-2-enoyl-[acyl-carrier protein] in the cytoplasm. 3-hydroxyacyl-[acyl-carrier-protein] dehydratase (n-C14:0) (EC 4.2.1.59), no gene assigned. MetaNetX MNXR68170.
- H+ + NADH + trans-Tetradec-2-enoyl-[acyl-carrier protein] -> Myristoyl-ACP (n-C14:0ACP) + NAD+ in the cytoplasm. enoyl-[acyl-carrier-protein] reductase (NADH) (n-C14:0) (EC 1.3.1.9), encoded by HMPREF1449_RS05365. MetaNetX MNXR68773.
- H+ + Malonyl-[acyl-carrier protein] + Myristoyl-ACP (n-C14:0ACP) -> 3-Oxohexadecanoyl-[acyl-carrier protein] + acyl carrier protein + CO2 in the cytoplasm. 3-oxoacyl-[acyl-carrier-protein] synthase (n-C16:0) (EC 2.3.1.41), encoded by HMPREF1449_RS05400 and HMPREF1449_RS04270. MetaNetX MNXR81383.
- 3-Oxohexadecanoyl-[acyl-carrier protein] + H+ + NADPH <-> R-3-hydroxypalmitoyl-[acyl-carrier protein] + NADP+ in the cytoplasm. 3-oxoacyl-[acyl-carrier-protein] reductase (n-C16:0) (EC 1.1.1.100), encoded by HMPREF1449_RS07025 or HMPREF1449_RS04280 or WP_001160858.1. MetaNetX MNXR68186.
- R-3-hydroxypalmitoyl-[acyl-carrier protein] -> H2O + trans-Hexadec-2-enoyl-[acyl-carrier protein] in the cytoplasm. 3-hydroxyacyl-[acyl-carrier-protein] dehydratase (n-C16:0) (EC 4.2.1.59), no gene assigned. MetaNetX MNXR68172.
- H+ + NADH + trans-Hexadec-2-enoyl-[acyl-carrier protein] -> NAD+ + Palmitoyl-ACP (n-C16:0ACP) in the cytoplasm. enoyl-[acyl-carrier-protein] reductase (NADH) (n-C16:0) (EC 1.3.1.9), encoded by HMPREF1449_RS05365. MetaNetX MNXR74372.
- H+ + Malonyl-[acyl-carrier protein] + Palmitoyl-ACP (n-C16:0ACP) -> 3-Oxooctadecanoyl-[acyl-carrier protein] + acyl carrier protein + CO2 in the cytoplasm. 3-oxoacyl-[acyl-carrier-protein] synthase (n-C18:0) (EC 2.3.1.41), encoded by HMPREF1449_RS05400 and HMPREF1449_RS04270. MetaNetX MNXR79893.
- 3-Oxooctadecanoyl-[acyl-carrier protein] + H+ + NADPH <-> (R)-3-Hydroxyoctadecanoyl-[acyl-carrier protein] + NADP+ in the cytoplasm. 3-oxoacyl-[acyl-carrier-protein] reductase (n-C18:0) (EC 1.1.1.100), encoded by HMPREF1449_RS04280 or HMPREF1449_RS07025. MetaNetX MNXR27735.
- (R)-3-Hydroxyoctadecanoyl-[acyl-carrier protein] -> H2O + trans-octadec-2-enoyl-[acyl-carrier protein] in the cytoplasm. 3-hydroxyacyl-[acyl-carrier-protein] dehydratase (n-C18:0) (EC 4.2.1.59), no gene assigned. MetaNetX MNXR27736.
- H+ + NADH + trans-octadec-2-enoyl-[acyl-carrier protein] -> NAD+ + Octadecanoyl-ACP (n-C18:0ACP) in the cytoplasm. enoyl-[acyl-carrier-protein] reductase (NADH) (n-C18:0) (EC 1.3.1.9), encoded by HMPREF1449_RS05365. MetaNetX MNXR27738.
- 3-Oxostearoyl-ACP + H+ + NADPH -> 3-Hydroxystearoyl-ACP + NADP+ in the cytoplasm. Fatty Acid Synthase Polyunsaturated Fatty Acid Biosynthesis (EC 2.3.1.85), encoded by WP_001160858.1. MetaNetX MNXR68187.

Genes: HMPREF1449_RS04280, HMPREF1449_RS07025, WP_001160858.1, HMPREF1449_RS04270, HMPREF1449_RS05400, HMPREF1449_RS05365